AGORA2 Campylobacter jejuni subsp jejuni 2008 894: Lipopolysaccharide biosynthesis
Organism: Campylobacter jejuni subsp jejuni 2008 894
30 reactions and 22 genes.

- D-Arabinose 5-phosphate + Water + Phosphoenolpyruvate <-> 3-Deoxy-D-manno-octulosonate 8-phosphate + hydrogenphosphate in the cytosol. 3-deoxy-D-manno-octulosonic-acid 8-phosphate synthease, reversible (EC 2.5.1.55), encoded by CJE146_RS03365.
- Water + 3-Deoxy-D-manno-octulosonate 8-phosphate -> 3-Deoxy-D-manno-2-octulosonate + hydrogenphosphate in the cytosol. 3-deoxy-manno-octulosonate-8-phosphatase (EC 3.1.3.45), encoded by CJE146_RS05865 or WP_002866504.1.
- CTP + 3-Deoxy-D-manno-2-octulosonate -> CMP-3-deoxy-D-manno-octulosonate + Diphosphate in the cytosol. 3-deoxy-manno-octulosonate cytidylyltransferase (EC 2.7.7.38), encoded by (WP_002856736.1 or CJE146_RS01455 or CJE146_RS01065 or CJE146_RS00795) or (WP_002866765.1 or CJE146_RS02345).
- CMP-3-deoxy-D-manno-octulosonate + KDO-lipid IV(A) <-> CMP + proton + KDO(2)-lipid IV(A) in the cytosol. 3-deoxy-D-manno-octulosonic acid transferase (EC 2.4.99.13), no gene assigned.
- Dodecanoyl-ACP (n-C12:0ACP) + KDO(2)-lipid IV(A) -> acyl carrier protein + KDO(2)-lipid IV(A) with laurate in the cytosol. Endotoxin Synthesis (lauroyl transferase) (EC 2.3.1.-), encoded by CJE146_RS07955.
- KDO(2)-lipid IV(A) with laurate + Myristoyl-ACP (n-C14:0ACP) -> acyl carrier protein + KDO(2)-lipid (A) in the cytosol. Endotoxin Synthesis (myristoyl transferase) (EC 2.3.1.-), no gene assigned.
- ADP-L-glycero-D-manno-heptose + KDO(2)-lipid (A) -> ADP + proton + heptosyl-kdo2-lipidA in the cytosol. heptosyltransferase I (LPS core synthesis) (EC 2.4.1.-), encoded by CJE146_RS07950 or WP_002859241.1.
- ADP-L-glycero-D-manno-heptose + heptosyl-kdo2-lipidA -> ADP + proton + heptosyl-heptosyl-kdo2-lipidA in the cytosol. heptosyltransferase II (LPS core synthesis) (EC 2.4.1.-), encoded by CJE146_RS08035.
- ATP + heptosyl-heptosyl-kdo2-lipidA -> ADP + proton + phospho-heptosyl-heptosyl-kdo2-lipidA in the cytosol. LPS heptose kinase I (LPS core synthesis) (EC 2.7.1.166), no gene assigned.
- ADP-L-glycero-D-manno-heptose + phospho-heptosyl-heptosyl-kdo2-lipidA -> ADP + proton + heptosyl-phospho-heptosyl-heptosyl-kdo2-lipidA in the cytosol. heptosyltransferase III (LPS core synthesis) (EC 2.4.1.-), no gene assigned.
- ATP + heptosyl-phospho-heptosyl-heptosyl-kdo2-lipidA -> ADP + proton + phospho-heptosyl-phospho-heptosyl-heptosyl-kdo2-lipidA in the cytosol. LPS heptose kinase II (LPS core synthesis) (EC 2.7.1.167), no gene assigned.
- CMP-3-deoxy-D-manno-octulosonate + phospho-heptosyl-phospho-heptosyl-heptosyl-kdo2-lipidA -> CMP + proton + kdo-phospho-heptosyl-phospho-heptosyl-heptosyl-kdo2-lipidA in the cytosol. 3-deoxy-D-manno-octulosonic acid transferase III (LPS core biosynthesis) (EC 2.4.99.12), no gene assigned.
- dTDP-L-rhamnose + kdo-phospho-heptosyl-phospho-heptosyl-heptosyl-kdo2-lipidA -> dTDP + proton + inner core oligosaccharide lipid A (E coli) in the cytosol. rhamnosyltransferase I (LPS core biosynthesis) (EC 2.4.1.-), no gene assigned.
- inner core oligosaccharide lipid A (E coli) + UDPglucose -> glucosyl-inner core oligosaccharide lipid A + proton + UDP in the cytosol. glucosyltransferase I (LPS core synthesis) (EC 2.4.1.-), no gene assigned.
- glucosyl-inner core oligosaccharide lipid A + UDPglucose -> galactosyl-glucosyl-inner core oligosaccharide lipid A + proton + UDP in the cytosol. galactosyltransferase I (LPS core synthesis) (EC 2.4.1.-), no gene assigned.
- galactosyl-glucosyl-inner core oligosaccharide lipid A + UDPglucose -> glucosyl-galactosyl-glucosyl-inner core oligosaccharide lipid A + proton + UDP in the cytosol. glucosyltransferase II (LPS core synthesis) (EC 2.4.1.-), no gene assigned.
- glucosyl-galactosyl-glucosyl-inner core oligosaccharide lipid A + UDPglucose -> glucosyl-glucosyl-galactosyl-glucosyl-inner core oligosaccharide lipid A + proton + UDP in the cytosol. glucosyltransferase III (LPS core synthesis) (EC 2.4.1.-), no gene assigned.
- ADP-L-glycero-D-manno-heptose + glucosyl-glucosyl-galactosyl-glucosyl-inner core oligosaccharide lipid A -> ADP + core oligosaccharide lipid A + proton in the cytosol. heptosyltransferase IV (LPS core synthesis) (EC 2.4.1.56), no gene assigned.
- CMP-3-deoxy-D-manno-octulosonate + 2,3,23-Tetrakis(beta-hydroxymyristoyl)-D-glucosaminyl-1,6-beta-D-glucosamine 1,4-bisphosphate -> CMP + proton + KDO-lipid IV(A) in the cytosol. 3-deoxy-D-manno-octulosonic acid transferase (EC 2.4.99.12), no gene assigned.
- Sedoheptulose 7-phosphate <-> D-Glycero-D-manno-heptose 7-phosphate in the cytosol. sedoheptulose 7-phosphate isomerase (reversible) (EC 5.3.1.-), no gene assigned.
- ATP + D-Glycero-D-manno-heptose 7-phosphate -> ADP + D-Glycero-D-manno-heptose 1,7-bisphosphate + proton in the cytosol. D-glycero-D-manno-heptose 7-phosphate kinase (EC 2.7.1.167, 2.7.7.70), no gene assigned.
- D-Glycero-D-manno-heptose 1,7-bisphosphate + Water -> D-Glycero-D-manno-heptose 1-phosphate + hydrogenphosphate in the cytosol. D-glycero-D-manno-heptose 1,7-bisphosphate phosphatase (EC 3.1.3.82, 3.1.3.83), encoded by CJE146_RS08065.
- ATP + D-Glycero-D-manno-heptose 1-phosphate + proton -> ADP-D-glycero-D-manno-heptose + Diphosphate in the cytosol. D-glycero-D-manno-hepose 1-phosphate adenyltransferase (EC 2.7.1.167, 2.7.7.70), no gene assigned.
- ADP-D-glycero-D-manno-heptose -> ADP-L-glycero-D-manno-heptose in the cytosol. ADP-D-glycero-D-manno-heptose epimerase (EC 5.1.3.20), encoded by CJE146_RS08060.
- dTDP-4-dehydro-6-deoxy-L-mannose(2-) + proton + Nicotinamide adenine dinucleotide phosphate - reduced <-> dTDP-L-rhamnose + Nicotinamide adenine dinucleotide phosphate in the cytosol. dTDP-4-dehydrorhamnose reductase, reversible (EC 1.1.1.133), no gene assigned.
- Water + UDP-3-O-(3-hydroxytetradecanoyl)-N-acetylglucosamine -> Acetate + UDP-3-O-(3-hydroxytetradecanoyl)-D-glucosamine in the cytosol. UDP-3-O-acetylglucosamine deacetylase (EC 3.5.1.108), encoded by WP_002866743.1 or CJE146_RS00465.
- (R)-3-Hydroxytetradecanoyl-[acyl-carrier protein] + UDP-3-O-(3-hydroxytetradecanoyl)-D-glucosamine -> acyl carrier protein + proton + UDP-2,3-bis(3-hydroxytetradecanoyl)glucosamine in the cytosol. UDP-3-O-(3-hydroxymyristoyl)glucosamine acyltransferase (EC 2.3.1.191), encoded by CJE146_RS05535.
- 2,3-Bis(3-hydroxytetradecanoyl)-beta-D-glucosaminyl 1-phosphate + UDP-2,3-bis(3-hydroxytetradecanoyl)glucosamine -> proton + Lipid A Disaccharide + UDP in the cytosol. Lipid A disaccaride synthase (EC 2.4.1.182), encoded by WP_004309106.1 or CJE146_RS01805.
- ATP + Lipid A Disaccharide -> ADP + proton + 2,3,23-Tetrakis(beta-hydroxymyristoyl)-D-glucosaminyl-1,6-beta-D-glucosamine 1,4-bisphosphate in the cytosol. Tetraacyldisaccharide 4kinase (EC 2.7.1.130), encoded by WP_002865989.1 or CJE146_RS00785.
- Water + UDP-2,3-bis(3-hydroxytetradecanoyl)glucosamine -> 2 proton + 2,3-Bis(3-hydroxytetradecanoyl)-beta-D-glucosaminyl 1-phosphate + UMP in the cytosol. UDP-sugar hydrolase (EC 3.6.1.45), no gene assigned.

Genes: CJE146_RS08060, CJE146_RS07955, CJE146_RS08065, CJE146_RS07950, WP_002859241.1, CJE146_RS08035, WP_002856736.1, CJE146_RS01455, CJE146_RS01065, CJE146_RS00795, WP_002866765.1, CJE146_RS02345, CJE146_RS05865, WP_002866504.1, CJE146_RS03365, WP_004309106.1, CJE146_RS01805, WP_002865989.1, CJE146_RS00785, CJE146_RS05535, WP_002866743.1, CJE146_RS00465